One subsystem of iCTH669 (jonathanrsr/ChE-411-Project), a genome-scale metabolic model of an organism or community that the file does not name: 6 reactions and 10 genes.
The model file names no subsystems; reactions are grouped by the subsystem or pathway that their identifiers have in BiGG, VMH, KEGG or MetaCyc, so a group may be only a fragment of its pathway.

1. 3-hydroxyacyl-[acyl-carrier-protein] dehydratase (n-C4:0), EC 2.3.1.-, 2.3.1.85, 2.3.1.86, 4.2.1.58, 4.2.1.59
   R 3 Hydroxybutanoyl acyl carrier protein c <=> But 2 enoyl acyl carrier protein c + H2O_c  (cytosol)
   Genes: GenBank_beta__hydroxyacyl__acyl__carrier__protein_dehydratase_FabZ_Clo1313_0213
   KEGG R04428; MetaNetX MNXR7646

2. hexadecanoyl-[acyl-carrier protein] hydrolase, EC 2.3.1.85, 3.1.2.14
   H2O_c + hexadecanoyl acp c => acyl carrier protein (ACP) + H plus c + Palmitate_c  (cytosol)
   KEGG R01706

3. Hexadecanoyl-[acyl-carrier protein]:malonyl-CoA C-acyltransferase(decarboxylating, oxoacyl- and enoyl-reducing), EC 1.3.1.9, 2.3.1.86
   hexadecanoyl acp c + NAD_c <=> H plus c + NADH_c + 2E Hexadecenoyl acp c  (cytosol)
   Genes: GenBank_short__chain_dehydrogenase/reductase_SDR_Clo1313_0720
   KEGG R04969; MetaNetX MNXR1835

4. fatty acid synthase, EC 2.3.1.41, 2.3.1.179, 2.3.1.-
   H plus c + hexadecanoyl acp c + Malonyl acyl carrierprotein c => 3 Oxostearoyl acp c + acyl carrier protein (ACP) + CO2_c  (cytosol)
   Genes: GenBank_3__oxoacyl__acyl__carrier__protein_synthase_2_Clo1313_1285 or GenBank_Beta__ketoacyl_synthase_Clo1313_2097 or GenBank_3__oxoacyl__acyl__carrier__protein_synthase_III_Clo1313_1281 or GenBank_Beta__ketoacyl__acyl__carrier__protein_synthase_I_Clo1313_2100 or GenBank_Beta__ketoacyl__acyl__carrier__protein_synthase_I_Clo1313_2102
   KEGG R07762; MetaNetX MNXR36453

5. 3-oxoacyl-[acyl-carrier protein] reductase, EC 1.1.1.100
   3 Oxostearoyl acp c + H plus c + NADPH_c <=> R 3 Hydroxyoctadecanoyl acyl carrierprotein c + NADP_c  (cytosol)
   Genes: GenBank_3__oxoacyl__acyl__carrier__protein_reductase_Clo1313_1283 or GenBank_short__chain_dehydrogenase/reductase_SDR_Clo1313_2272
   KEGG R07763; MetaNetX MNXR192

6. fatty acid synthase octadecanoylACP, EC 1.3.1.-
   H plus c + NADH_c + trans octadec 2 enoyl acyl carrier protein c <=> NAD_c + Stearoyl acyl carrier protein c  (cytosol)
   Genes: GenBank_TIM__barrel_protein,_nifR3_family_Clo1313_0275
   KEGG R07765; MetaNetX MNXR1839

Subsystem: Fatty acid biosynthesis